Path2Models BMID000000142758: Lysine biosynthesis
Organism: Streptococcus salivarius (strain 57.I)
15 reactions and 13 genes.
The model assigns no subsystems; reactions are grouped by the KEGG pathway of their KEGG reaction, so a group may be only a fragment of its pathway. Arrows are two-way because the pipeline did not curate directions.

reaction | equation | compartment | EC | gene rule | PMID
MNXR861_i: ATP:L-aspartate 4-phosphotransferase | ATP + L-aspartate(1-) <=> 4-phosphonato-L-aspartic acid(2-) + ADP | intracellular | 2.7.2.4 | Ssal_01811 | -
MNXR832_i: L-Aspartate-4-semialdehyde:NADP+ oxidoreductase (phosphorylating) | H(+) + 4-phosphonato-L-aspartic acid(2-) + NADPH <=> L-aspartate 4-semialdehyde + NADP(+) + phosphate | intracellular | 1.2.1.11 | Ssal_00883 | -
MNXR3044_i: L-Homoserine:NAD+ oxidoreductase | H(+) + NADH(2-) + L-aspartate 4-semialdehyde <=> L-homoserine zwitterion + NAD(+) | intracellular | 1.1.1.3 | Ssal_01694 | -
MNXR3045_i: L-homoserine:NADP+ oxidoreductase | H(+) + L-aspartate 4-semialdehyde + NADPH <=> L-homoserine zwitterion + NADP(+) | intracellular | 1.1.1.3 | Ssal_01694 | -
MNXR1556_i: 2,3,4,5-Tetrahydrodipicolinate:NADP+ oxidoreductase | H(+) + NADPH + (S)-2,3-dihydrodipicolinate <=> (S)-2,3,4,5-tetrahydrodipicolinate(2-) + NADP(+) | intracellular | 1.3.1.26 | Ssal_01774 | -
MNXR15595_i: 2,3,4,5-Tetrahydrodipicolinate:NAD+ oxidoreductase | H(+) + NADH(2-) + (S)-2,3-dihydrodipicolinate <=> (S)-2,3,4,5-tetrahydrodipicolinate(2-) + NAD(+) | intracellular | 1.3.1.26 | Ssal_01774 | -
MNXR5036_i: Succinyl-CoA:2,3,4,5-tetrahydropyridine-2,6-dicarboxylate N-succinyltransferase | H2O + (S)-2,3,4,5-tetrahydrodipicolinate(2-) + succinyl-CoA(5-) <=> CoA + L-2-succinylamino-6-oxoheptanedioate(3-) | intracellular | 2.3.1.117 | Ssal_00170 | -
MNXR61396_i: L-aspartate-4-semialdehyde hydro-lyase [adding pyruvate and cyclizing; (2S,4S)-4-hydroxy-2,3,4,5-tetrahydrodipicolinate-forming] | pyruvate + L-aspartate 4-semialdehyde <=> H(+) + H2O + (4S)-4-hydroxy-2,3,4,5-tetrahydro-(2S)-dipicolinate | intracellular | 4.3.3.-, 4.3.3.7 | Ssal_00884 | -
MNXR5251_i: UDP-N-acetylmuramoyl-L-alanyl-D-glutamyl-meso-2,6-diaminoheptanedioate:D-alanyl-D-alanine ligase(ADP-forming) | H(+) + UDP-N-acetylmuramoyl-L-alanyl-D-glutamyl-6-carboxy-L-lysyl-D-alanyl-D-alanine + ADP + phosphate <=> UDP-N-acetylmuramoyl-L-alanyl-D-gamma-glutamyl-meso-2,6-diaminoheptanedioate(4-) + ATP + D-alanyl-D-alanine | intracellular | 6.3.2.10, 6.3.2.15 | Ssal_00478 | -
MNXR5186_i: UDP-N-acetylmuramoyl-L-alanyl-D-glutamate:(L)-meso-2,6-diaminoheptanedioate gamma-ligase (ADP-forming) | H(+) + UDP-N-acetylmuramoyl-L-alanyl-D-gamma-glutamyl-meso-2,6-diaminoheptanedioate(4-) + ADP + phosphate <=> ATP + meso-2,6-diaminopimelic acid dizwitterion + UDP-N-acetylmuramoyl-L-alanyl-D-glutamate(4-) | intracellular | 6.3.2.13 | Ssal_01349 | -
MNXR1430_i: meso-2,6-diaminoheptanedioate carboxy-lyase (L-lysine-forming) | H(+) + meso-2,6-diaminopimelic acid dizwitterion <=> CO(2) + L-lysinium(1+) | intracellular | 4.1.1.20 | Ssal_01925 | -
MNXR36038_i: R04467 | (S)-2-acetamido-6-oxopimelate(2-) + L-glutamate <=> N-acetyl-LL-2,6-diaminopimelate(1-) + 2-oxoglutarate | intracellular | 2.6.1.- | Ssal_02145 | -
MNXR6536_i: N6-Acetyl-LL-2,6-diaminoheptanedioate amidohydrolase | acetate + (2S,6S)-2,6-diaminopimelic acid dizwitterion <=> N-acetyl-LL-2,6-diaminopimelate(1-) + H2O | intracellular | 3.5.1.47 | Ssal_00172 | -
MNXR4792_i: N-Succinyl-LL-2,6-diaminoheptanedioate amidohydrolase | succinate(2-) + (2S,6S)-2,6-diaminopimelic acid dizwitterion <=> N-(3-carboxylatopropionyl)-LL-2,6-diaminopimelate(2-) + H2O | intracellular | 3.5.1.18 | Ssal_01888 | -
MNXR3441_i: 2-Hydroxybutane-1,2,4-tricarboxylate hydro-lyase | H2O + but-1-ene-1,2,4-tricarboxylate <=> (2R)-homocitrate | intracellular | 4.2.1.114, 4.2.1.36, 4.2.1.79 | Ssal_01366 | -

Genes: Ssal_01811, Ssal_00883, Ssal_01694, Ssal_00478, Ssal_00884, Ssal_01774, Ssal_00170, Ssal_02145, Ssal_00172, Ssal_01888, Ssal_01925, Ssal_01349, Ssal_01366